One subsystem of AGORA2 Salmonella enterica subsp enterica serovar Paratyphi C strain, a genome-scale metabolic model of Salmonella enterica subsp enterica serovar Paratyphi C strain, version 2.01: 3 reactions and 3 genes.

1. Octopamine hydro-lyase (deaminating)
   p-Hydroxyphenylethanolamine <-> (4-hydroxyphenyl)acetaldehyde + Ammonium  (cytosol)
   Genes: WP_024131682.1 or SPC_RS07110

2. NADH:trimethylamine-N-oxide oxidoreductase, irreversible
   FAD + H2O + trimethylamine -> FADH2 + H+ + Trimethylamine N-oxide  (cytosol)
   Genes: SPC_RS19390

3. NADH:trimethylamine-N-oxide oxidorductase, irreversible
   2 H+ + NADH + Trimethylamine N-oxide -> H2O + NAD+ + trimethylamine  (cytosol)
   Genes: SPC_RS19390

Subsystem: Primary amine metabolism